One subsystem of 1496.3073.PATRIC.KEGGprot.bhi (csbl/cdifficile_diet_interactions), a genome-scale metabolic model of an organism or community that the file does not name: 8 reactions and 10 genes.
The model file names no subsystems; reactions are grouped by the subsystem or pathway that their identifiers have in BiGG, VMH, KEGG or MetaCyc, so a group may be only a fragment of its pathway.
The model names genes by KEGG entries, such as halk:CUU95_12670. These are probably homologs, not this organism's own genes.

1. Udp-N-Acetylmuramoyl-L-Alanyl-D-Glutamyl-L-Lysine:Alanyl-D-Alanine Ligase (Adp-Forming), EC 6.3.2.10
   UDP-N-acetylmuramoyl-L-alanyl-D-glutamyl-L-lysine + ATP + Ala-Ala <-> UDP-N-acetylmuramoyl-L-alanyl-D-glutamyl-L-lysyl-D-alanyl-D-alanine + ADP + Phosphate + H+  (cytosol)
   Genes: halk:CUU95_12670 or dsf:UWK_01734 or thu:AC731_011185 or cdf:CD630_26550

2. Undecaprenyl-diphosphate phosphohydrolase, EC 3.6.1.27
   Bactoprenyl diphosphate + H2O -> Undecaprenylphosphate + Phosphate + 2 H+  (cytosol)
   Genes: cdf:CD630_13320 or pdc:CDIF630_03270 or cari:FNU76_10650

3. Udpmurac(Oyl-L-Ala-D-Gamma-Glu-L-Lys-D-Ala-D-Ala):Undecaprenyl-Phosphate Phospho-N-Acetylmuramoyl-Pentapeptide-Transferase, EC 2.7.8.13
   UDPMurAc(oyl-L-Ala-D-gamma-Glu-L-Lys-D-Ala-D-Ala) + Undecaprenylphosphate <-> MurAc(oyl-L-Ala-D-gamma-Glu-L-Lys-D-Ala-D-Ala)-diphospho- undecaprenol + UMP  (cytosol)
   Genes: pdc:CDIF630_02908

4. Udp-N-Acetylmuramoyl-L-Alanyl-Gamma-D-Glutamyl-Meso-2,6-Diaminopimeloyl-D-Alanyl-D-Alanine:Undecaprenyl-Phosphate Phospho-N-Acetylmuramoyl-Pentapeptide-Transferase, EC 2.7.8.13
   Undecaprenylphosphate + UDP-N-acetylmuramoyl-L-alanyl-D-glutamyl-6-carboxy-L-lysyl-D-alanyl- D-alanine <-> UMP + Undecaprenyl-diphospho-N-acetylmuramoyl-L-alanyl-D-glutamyl-meso-2-6-diaminopimeloyl-D-alanyl-D-alanine  (cytosol)
   Genes: pdc:CDIF630_02908

5. Udp-N-Acetyl-D-Glucosamine:Undecaprenyl-Diphospho-N-Acetylmuramoyl-L-Alanyl-Gamma-D-Glutamyl-Meso-2,6-Diaminopimeloyl-D-Alanyl-D-Alanine 4-Beta-N-Acetylglucosaminlytransferase, EC 2.4.1.227
   Undecaprenyl-diphospho-N-acetylmuramoyl-L-alanyl-D-glutamyl-meso-2-6-diaminopimeloyl-D-alanyl-D-alanine + UDP-N-acetylglucosamine <-> Undecaprenyl-diphospho-N-acetylmuramoyl--N-acetylglucosamine-L-ala-D-glu-meso-2-6-diaminopimeloyl-D-ala-D-ala + UDP  (cytosol)
   Genes: lxy:O159_16300 or pdc:CDIF630_02905

6. Udp-N-Acetyl-D-Glucosamine:N-Acetyl-Alpha-D-Muramyl(Oyl-L-Ala-Gamma-D-Glu-L-Lys-D-Ala-D-Ala)-Diphosphoundecaprenol 4-Beta-N-Acetylglucosaminlytransferase, EC 2.4.1.227
   MurAc(oyl-L-Ala-D-gamma-Glu-L-Lys-D-Ala-D-Ala)-diphospho- undecaprenol + UDP-N-acetylglucosamine <-> Undecaprenyl-diphospho-N-acetylmuramoyl-(N-acetylglucosamine)-L-alanyl-gamma-D-glutamyl-L-lysyl-D-alanyl-D-alanine + UDP  (cytosol)
   Genes: lxy:O159_16300 or pdc:CDIF630_02905

7. UDP-N-acetylmuramoyl-L-alanyl-D-glutamate:L-lysine ligase, EC 6.3.2.7
   ATP + L-Lysine + UDP-N-acetylmuramoyl-L-alanyl-D-glutamate -> UDP-N-acetylmuramoyl-L-alanyl-gamma-D-glutamyl-L-lysine + ADP + Phosphate + H+  (cytosol)

8. UDP-N-acetylmuramoyl-L-alanyl-D-glutamyl-L-lysine:alanyl-D-alanine, EC 6.3.2.10
   UDP-N-acetylmuramoyl-L-alanyl-gamma-D-glutamyl-L-lysine + ATP + Ala-Ala -> UDPMurAc(oyl-L-Ala-D-gamma-Glu-L-Lys-D-Ala-D-Ala) + ADP + Phosphate + H+  (cytosol)

Genes: halk:CUU95_12670, dsf:UWK_01734, thu:AC731_011185, cdf:CD630_26550, lxy:O159_16300, pdc:CDIF630_02905, cdf:CD630_13320, pdc:CDIF630_03270, cari:FNU76_10650, pdc:CDIF630_02908

Subsystem: Peptidoglycan biosynthesis